One subsystem of Model Exported from COBRA Toolbox (emilpaulitz/PCM), a genome-scale metabolic model of an organism or community that the file does not name: 6 reactions and 17 genes.

- 5-Methyltetrahydropteroyltri-L-glutamate + Selenohomocysteine -> Tetrahydropteroyltri-L-glutamate + L-Selenomethionine in the chloroplast. 5-methyltetrahydropteroyltri-L-glutamate:L-selenohomocysteine Se-methyltransferase (EC 2.1.1.14), encoded by lcl_JAFBII010000008.1_prot_KAH7675250.1_1957 or lcl_JAFBII010000015.1_prot_KAH7661580.1_1026.
- 3 NADPH + 5 H+, proton + Selenite -> 3 H2O, water + 3 NADP+ + Hydrogen selenide in the chloroplast. hydrogen selenide:NADP+ oxidoreductase (EC 1.8.1.9), encoded by lcl_JAFBII010000012.1_prot_KAH7667085.1_587.
- 3 H2O, water + 6 Oxidized ferredoxin + Hydrogen selenide <-> 8 H+, proton + 6 Reduced ferredoxin + Selenite in the chloroplast. Hydrogen-sulfide:ferredoxin oxidoreductase (EC 1.8.7.1), encoded by IHE45_19G103300 or lcl_JAFBII010000019.1_prot_KAH7653790.1_1607.
- Adenosine 5-triphosphate + H+, proton + Selenate -> Diphosphate, Pyrophosphate + Adenylyl selenate in the chloroplast. ATP:selenate adenylyltransferase (EC 2.7.7.4), encoded by IHE45_04G141800 or IHE45_13G080500 or IHE45_15G062300 or lcl_JAFBII010000004.1_prot_KAH7687012.1_2241 or lcl_JAFBII010000015.1_prot_KAH7661419.1_866. Imported from aragem model, gpr from Uniprot
- 2 NADPH + 2 H+, proton + Methylselenic acid <-> 2 H2O, water + 2 NADP+ + Methaneselenol in the chloroplast. methaneselenol:NADP+ oxidoreductase (EC 1.8.1.9), encoded by lcl_JAFBII010000012.1_prot_KAH7667085.1_587.
- O-Acetyl-L-serine + Hydrogen selenide -> Acetate + H+, proton + L-Selenocysteine in the chloroplast. O3-Acetyl-L-serine acetate-lyase (adding hydrogen sulfide) (EC 2.5.1.47), encoded by IHE45_08G029400 or IHE45_19G129500 or lcl_JAFBII010000008.1_prot_KAH7673773.1_480 or lcl_JAFBII010000008.1_prot_KAH7673774.1_481 or lcl_JAFBII010000008.1_prot_KAH7673775.1_482 or lcl_JAFBII010000008.1_prot_KAH7673776.1_483 or lcl_JAFBII010000008.1_prot_KAH7673777.1_484.

Subsystem: Selenocompound metabolism